PlantCoreMetabolism v2.0.0 (ljs1002/A-role-for-fermentation-in-aerobic-conditions-as-revealed-by-computational-analysis): glutaminebiosynthesis
Organism: an organism or community that the file does not name
3 reactions.

reaction | equation | compartment | EC | gene rule | PMID
GLUTAMINESYN_RXN_c: GLUTAMINESYN-RXN:Glutamate--ammonia ligase | 0.35 aATP + L-Glutamate + NH3 + 0.65 ATP => L-Glutamine + 0.3 aPi + 0.55 H+ + 0.7 Pi + 0.5 ADP + 0.5 aADP | cytoplasm | 6.3.1.2 | - | -
GLUTAMINESYN_RXN_m: GLUTAMINESYN-RXN:Glutamate--ammonia ligase | 0.1 aATP + L-Glutamate + 0.9 ATP + NH3 => 0.9 H+ + 0.2 aADP + 0.8 ADP + L-Glutamine + Pi | mitochondrion | 6.3.1.2 | - | -
GLUTAMINESYN_RXN_p: GLUTAMINESYN-RXN:Glutamate--ammonia ligase | NH3 + 0.1 aATP + L-Glutamate + 0.9 ATP => L-Glutamine + 0.2 aADP + 0.8 ADP + 0.9 H+ + Pi | plastid | 6.3.1.2 | - | -